Pathway: Monobactam biosynthesis - Candidatus Carsonella ruddii CS
KEGG pathway crc00261
Organism: Candidatus Carsonella ruddii CS (Prokaryotes > Bacteria > other Gammaproteobacteria > Carsonella)
Derived from the reference map by orthology, which does not show that the pathway is active here.
Class: Metabolism > Biosynthesis of other secondary metabolites

Monobactams are beta-lactam antibiotics containing a monocyclic beta-lactam nucleus, which is structurally different from penicillin and cephalosporin core structures with another fused ring. This diagram shows biosynthesis of nocardicin A, a naturally occurring monobactam, via the pentapeptide formed by condensation of L-4-hydroxyphenylglycine (L-pHPG), L-arginine and L-serine. Other naturally occurring monobactams are also shown but the biosynthetic pathway is not yet fully characterized. Sulfazecin and other 3-aminomonobactamic acid derivatives are derived from serine or threonine, and tabtoxinine-beta-lactam is a phytotoxin. Aztreonam, a synthetic monobactam originally isolated as SQ 26,180 from Chromobacterium violaceum, is the first clinically used monobactam.

Reactions
L-Aspartate => 4-Phospho-L-aspartate. ATP + L-Aspartate <=> ADP + 4-Phospho-L-aspartate (R00480, EC 2.7.2.4). Catalysed by aspartate kinase: lysC (A33Y_0142).
Pyruvate + L-Aspartate 4-semialdehyde => (2S,4S)-4-Hydroxy-2,3,4,5-tetrahydrodipicolinate. L-Aspartate 4-semialdehyde + Pyruvate <=> (2S,4S)-4-Hydroxy-2,3,4,5-tetrahydrodipicolinate + H2O (R10147, EC 4.3.3.7). Catalysed by 4-hydroxy-tetrahydrodipicolinate synthase: dapA (A33Y_0137).
(2S,4S)-4-Hydroxy-2,3,4,5-tetrahydrodipicolinate => 2,3,4,5-Tetrahydrodipicolinate. 2,3,4,5-Tetrahydrodipicolinate + NAD+ + H2O <=> (2S,4S)-4-Hydroxy-2,3,4,5-tetrahydrodipicolinate + NADH + H+ (R04198, EC 1.17.1.8). Catalysed by 4-hydroxy-tetrahydrodipicolinate reductase: dapB (A33Y_088).
(2S,4S)-4-Hydroxy-2,3,4,5-tetrahydrodipicolinate => 2,3,4,5-Tetrahydrodipicolinate. 2,3,4,5-Tetrahydrodipicolinate + NADP+ + H2O <=> (2S,4S)-4-Hydroxy-2,3,4,5-tetrahydrodipicolinate + NADPH + H+ (R04199, EC 1.17.1.8). Catalysed by 4-hydroxy-tetrahydrodipicolinate reductase: dapB.

Other genes on the map
asd (A33Y_0109): aspartate-semialdehyde dehydrogenase [K00133; EC 1.2.1.11]
